One subsystem of Path2Models BMID000000140695, a genome-scale metabolic model of Erysipelothrix rhusiopathiae (strain Fujisawa): 4 reactions and 3 genes.
The model assigns no subsystems; reactions are grouped by the KEGG pathway of their KEGG reaction, so a group may be only a fragment of its pathway. Arrows are two-way because the pipeline did not curate directions.

- CoA + 3-oxohexanoyl-CoA <-> acetyl-CoA(4-) + butanoyl-CoA in the intracellular. butanoyl-CoA:acetyl-CoA C-butanoyltransferase (EC 2.3.1.155, 2.3.1.16, 2.3.1.9), encoded by ERH_RS08405.
- CoA + acetoacetyl-CoA(4-) <-> 2 acetyl-CoA(4-) in the intracellular. Acetyl-CoA:acetyl-CoA C-acetyltransferase (EC 2.3.1.16, 2.3.1.9), encoded by ERH_RS08405.
- H(+) + NADH(2-) + aldehyde <-> NAD(+) + a primary alcohol in the intracellular. primary_alcohol:NAD+ oxidoreductase (EC 1.1.1.1, 1.1.1.71), encoded by adhE.
- H2O + aldehyde + NAD(+) <-> 2 H(+) + NADH(2-) + fatty acid anion in the intracellular. Aldehyde:NAD+ oxidoreductase (EC 1.2.1.3, 1.2.1.5), encoded by ERH_RS08530.

Genes: ERH_RS08405, adhE, ERH_RS08530

Subsystem: Fatty acid degradation